One subsystem of AGORA2 Escherichia coli 99 0839, a genome-scale metabolic model of Escherichia coli 99 0839, version 2.01: 1139 reactions (part 4 of 5).

681. Glucuronate transport in via proton symport Ketoprofen Glucuronide, periplasmatic
   H+ [periplasm] + Ketoprofen Glucuronide [periplasm] → H+ [cytosol] + Ketoprofen Glucuronide [cytosol]

682. beta-glucuronidase reaction product export Ketoprofen (2-(3-Benzoylphenyl)Propionic Acid), periplasmatic
   Ketoprofen (2-(3-Benzoylphenyl)Propionic Acid) [cytosol] → Ketoprofen (2-(3-Benzoylphenyl)Propionic Acid) [periplasm]

683. Ketoprofen (2-(3-Benzoylphenyl)Propionic Acid) diffusion extracellular to periplasm
   Ketoprofen (2-(3-Benzoylphenyl)Propionic Acid) [extracellular space] ⇌ Ketoprofen (2-(3-Benzoylphenyl)Propionic Acid) [periplasm]

684. potassium diffusion extracellular to periplasm
   potassium [extracellular space] ⇌ potassium [periplasm]

685. potassium transport via uniport reversible (facilitated diffusion), periplasmatic
   potassium [periplasm] ⇌ potassium [cytosol]

686. potassium proton antiporter irreversible, periplasmatic
   H+ [periplasm] + potassium [cytosol] → H+ [cytosol] + potassium [periplasm]

687. Lactulose diffusion extracellular to periplasm
   Lactulose [extracellular space] ⇌ Lactulose [periplasm]

688. Lactulose transport via proton symport, periplasmatic
   H+ [periplasm] + Lactulose [periplasm] ⇌ H+ [cytosol] + Lactulose [cytosol]

689. D-lactate diffusion extracellular to periplasm
   D-lactate [extracellular space] ⇌ D-lactate [periplasm]

690. D-Lactate Transport via Proton Symport, periplasmatic
   H+ [periplasm] + D-lactate [periplasm] ⇌ H+ [cytosol] + D-lactate [cytosol]

691. L-lactate diffusion extracellular to periplasm
   L-lactate [extracellular space] ⇌ L-lactate [periplasm]

692. L-Lactate Reversible Transport via Proton Symport, periplasmatic
   H+ [periplasm] + L-lactate [periplasm] ⇌ H+ [cytosol] + L-lactate [cytosol]

693. Lactose diffusion extracellular to periplasm
   Lactose [extracellular space] ⇌ Lactose [periplasm]

694. lactose transport via ABC system (import), periplasmatic
   ATP [cytosol] + H2O [cytosol] + Lactose [periplasm] → ADP [cytosol] + H+ [cytosol] + Lactose [cytosol] + phosphate [cytosol]

695. Lactose transport via proton symport, periplasmatic
   H+ [periplasm] + Lactose [periplasm] ⇌ H+ [cytosol] + Lactose [cytosol]

696. L-cysteate(1-) diffusion extracellular to periplasm
   L-cysteate(1-) [extracellular space] ⇌ L-cysteate(1-) [periplasm]

697. L-cysteate transport via ABC system, periplasmatic
   L-cysteate(1-) [periplasm] + ATP [cytosol] + H2O [cytosol] → L-cysteate(1-) [cytosol] + ADP [cytosol] + H+ [cytosol] + phosphate [cytosol]

698. L-leucine diffusion extracellular to periplasm
   L-leucine [extracellular space] ⇌ L-leucine [periplasm]

699. L-leucine transport via ABC system, periplasmatic
   ATP [cytosol] + H2O [cytosol] + L-leucine [periplasm] → ADP [cytosol] + H+ [cytosol] + L-leucine [cytosol] + phosphate [cytosol]

700. L-leucine reversible transport via proton symport, periplasmatic
   H+ [periplasm] + L-leucine [periplasm] ⇌ H+ [cytosol] + L-leucine [cytosol]

701. beta-glucuronidase reaction product export Losartan-E3174/ losartan-M6, periplasmatic
   Losartan-E3174/ losartan-M6 [cytosol] → Losartan-E3174/ losartan-M6 [periplasm]

702. Losartan-E3174/ losartan-M6 diffusion extracellular to periplasm
   Losartan-E3174/ losartan-M6 [extracellular space] ⇌ Losartan-E3174/ losartan-M6 [periplasm]

703. Losartan-N1-glucuronide diffusion extracellular to periplasm
   Losartan-N1-glucuronide [extracellular space] ⇌ Losartan-N1-glucuronide [periplasm]

704. Glucuronate transport in via proton symport Losartan-N1-glucuronide, periplasmatic
   H+ [periplasm] + Losartan-N1-glucuronide [periplasm] → H+ [cytosol] + Losartan-N1-glucuronide [cytosol]

705. Losartan-M4 (glucuronide derivative) diffusion extracellular to periplasm
   Losartan-M4 (glucuronide derivative) [extracellular space] ⇌ Losartan-M4 (glucuronide derivative) [periplasm]

706. Glucuronate transport in via proton symport Losartan-M4 (glucuronide derivative), periplasmatic
   H+ [periplasm] + Losartan-M4 (glucuronide derivative) [periplasm] → H+ [cytosol] + Losartan-M4 (glucuronide derivative) [cytosol]

707. Losartan-N2-glucuronide / Losartan-M7 diffusion extracellular to periplasm
   Losartan-N2-glucuronide / Losartan-M7 [extracellular space] ⇌ Losartan-N2-glucuronide / Losartan-M7 [periplasm]

708. Glucuronate transport in via proton symport Losartan-N2-glucuronide / Losartan-M7, periplasmatic
   H+ [periplasm] + Losartan-N2-glucuronide / Losartan-M7 [periplasm] → H+ [cytosol] + Losartan-N2-glucuronide / Losartan-M7 [cytosol]

709. beta-glucuronidase reaction product export Losartan, periplasmatic
   Losartan [cytosol] → Losartan [periplasm]

710. Losartan diffusion extracellular to periplasm
   Losartan [extracellular space] ⇌ Losartan [periplasm]

711. Glycodeoxycholic Acid diffusion extracellular to periplasm
   Glycodeoxycholic Acid [extracellular space] ⇌ Glycodeoxycholic Acid [periplasm]

712. Maltohexaose diffusion extracellular to periplasm
   Maltohexaose [extracellular space] ⇌ Maltohexaose [periplasm]

713. maltohexaose transport via ABC system, periplasmatic
   ATP [cytosol] + H2O [cytosol] + Maltohexaose [periplasm] → ADP [cytosol] + H+ [cytosol] + Maltohexaose [cytosol] + phosphate [cytosol]

714. maltotriose diffusion extracellular to periplasm
   maltotriose [extracellular space] ⇌ maltotriose [periplasm]

715. Maltotriose transport via ABC system, periplasmatic, EC 3.6.3
   ATP [cytosol] + H2O [cytosol] + maltotriose [periplasm] → ADP [cytosol] + H+ [cytosol] + maltotriose [cytosol] + phosphate [cytosol]

716. Maltose diffusion extracellular to periplasm
   Maltose [extracellular space] ⇌ Maltose [periplasm]

717. maltose transport via ABC system, periplasmatic, EC 3.6.3.19
   ATP [cytosol] + H2O [cytosol] + Maltose [periplasm] → ADP [cytosol] + H+ [cytosol] + Maltose [cytosol] + phosphate [cytosol]

718. maltose transport via PEP:Pyr PTS, periplasmatic
   Maltose [periplasm] + Phosphoenolpyruvate [cytosol] → Maltose 6-phosphate [cytosol] + Pyruvate [cytosol]

719. (S)-malate(2-) diffusion extracellular to periplasm
   L-malate [extracellular space] ⇌ L-malate [periplasm]

720. Malate transport via proton symport (2 H), periplasmatic
   2 H+ [periplasm] + L-malate [periplasm] → 2 H+ [cytosol] + L-malate [cytosol]

721. L-malate reversible transport via proton symport, periplasmatic
   H+ [periplasm] + L-malate [periplasm] ⇌ H+ [cytosol] + L-malate [cytosol]

722. D-Mannose 6-phosphate diffusion extracellular to periplasm
   D-Mannose 6-phosphate [extracellular space] ⇌ D-Mannose 6-phosphate [periplasm]

723. Mannose-6-phosphate transport via phosphate antiport, periplasmatic
   D-Mannose 6-phosphate [periplasm] + 2 phosphate [cytosol] → D-Mannose 6-phosphate [cytosol] + 2 phosphate [periplasm]

724. mannotriose (beta-1,4) diffusion extracellular to periplasm
   mannotriose (beta-1,4) [extracellular space] ⇌ mannotriose (beta-1,4) [periplasm]

725. mannotriose transport via ABC transporter, periplasmatic
   ATP [cytosol] + H2O [cytosol] + mannotriose (beta-1,4) [periplasm] → ADP [cytosol] + H+ [cytosol] + mannotriose (beta-1,4) [cytosol] + phosphate [cytosol]

726. D-Mannose diffusion extracellular to periplasm
   D-Mannose [extracellular space] ⇌ D-Mannose [periplasm]

727. mannose transport via ABC transporter, periplasmatic
   ATP [cytosol] + H2O [cytosol] + D-Mannose [periplasm] → ADP [cytosol] + H+ [cytosol] + D-Mannose [cytosol] + phosphate [cytosol]

728. D-mannose transport via PEP:Pyr PTS, periplasmatic
   D-Mannose [periplasm] + Phosphoenolpyruvate [cytosol] → D-Mannose 6-phosphate [cytosol] + Pyruvate [cytosol]

729. Midazolam-Glucuronide diffusion extracellular to periplasm
   Midazolam-Glucuronide [extracellular space] ⇌ Midazolam-Glucuronide [periplasm]

730. Glucuronate transport in via proton symport Midazolam-glucuronide, periplasmatic
   H+ [periplasm] + Midazolam-Glucuronide [periplasm] → H+ [cytosol] + Midazolam-Glucuronide [cytosol]

731. Midazolam Glucuronide diffusion extracellular to periplasm
   Midazolam Glucuronide [extracellular space] ⇌ Midazolam Glucuronide [periplasm]

732. Glucuronate transport in via proton symport Midazolam Glucuronide, periplasmatic
   H+ [periplasm] + Midazolam Glucuronide [periplasm] → H+ [cytosol] + Midazolam Glucuronide [cytosol]

733. beta-glucuronidase reaction product export Midazolam, periplasmatic
   Midazolam [cytosol] → Midazolam [periplasm]

734. Midazolam diffusion extracellular to periplasm
   Midazolam [extracellular space] ⇌ Midazolam [periplasm]

735. Melibiose diffusion extracellular to periplasm
   Melibiose [extracellular space] ⇌ Melibiose [periplasm]

736. Melibiose transport in via symport, reversible, periplasmatic
   H+ [periplasm] + Melibiose [periplasm] ⇌ H+ [cytosol] + Melibiose [cytosol]

737. methanol diffusion extracellular to periplasm
   methanol [extracellular space] ⇌ methanol [periplasm]

738. Methanol Diffusion, periplasmatic
   methanol [periplasm] ⇌ methanol [cytosol]

739. L-methionyl-L-alanine diffusion extracellular to periplasm
   L-methionyl-L-alanine [extracellular space] ⇌ L-methionyl-L-alanine [periplasm]

740. L-methionyl-L-alanine transport via ABC system, periplasmatic
   ATP [cytosol] + H2O [cytosol] + L-methionyl-L-alanine [periplasm] → ADP [cytosol] + H+ [cytosol] + L-methionyl-L-alanine [cytosol] + phosphate [cytosol]

741. L-methionine-R-sulfoxide diffusion extracellular to periplasm
   L-methionine-R-sulfoxide [extracellular space] ⇌ L-methionine-R-sulfoxide [periplasm]

742. L-methionine R-oxide transport via ABC system, periplasmatic
   ATP [cytosol] + H2O [cytosol] + L-methionine-R-sulfoxide [periplasm] → ADP [cytosol] + H+ [cytosol] + L-methionine-R-sulfoxide [cytosol] + phosphate [cytosol]

743. L-Methionine Sulfoxide diffusion extracellular to periplasm
   L-Methionine Sulfoxide [extracellular space] ⇌ L-Methionine Sulfoxide [periplasm]

744. L-methionine S-oxide transport via ABC system, periplasmatic
   ATP [cytosol] + H2O [cytosol] + L-Methionine Sulfoxide [periplasm] → ADP [cytosol] + H+ [cytosol] + L-Methionine Sulfoxide [cytosol] + phosphate [cytosol]

745. D-Methionine diffusion extracellular to periplasm
   D-Methionine [extracellular space] ⇌ D-Methionine [periplasm]

746. D-methionine transport via ABC system, periplasmatic
   ATP [cytosol] + H2O [cytosol] + D-Methionine [periplasm] → ADP [cytosol] + H+ [cytosol] + D-Methionine [cytosol] + phosphate [cytosol]

747. L-methionine diffusion extracellular to periplasm
   L-methionine [extracellular space] ⇌ L-methionine [periplasm]

748. magnesium diffusion extracellular to periplasm
   magnesium [extracellular space] ⇌ magnesium [periplasm]

749. magnesium transport via ABC system, periplasmatic
   ATP [cytosol] + H2O [cytosol] + magnesium [periplasm] → ADP [cytosol] + H+ [cytosol] + magnesium [cytosol] + phosphate [cytosol]

750. magnesium transport in/out via permease (no H+), periplasmatic
   magnesium [cytosol] ⇌ magnesium [periplasm]

751. Misonidazole Glucuronide diffusion extracellular to periplasm
   Misonidazole Glucuronide [extracellular space] ⇌ Misonidazole Glucuronide [periplasm]

752. Glucuronate transport in via proton symport Misonidazole Glucuronide, periplasmatic
   H+ [periplasm] + Misonidazole Glucuronide [periplasm] → H+ [cytosol] + Misonidazole Glucuronide [cytosol]

753. beta-glucuronidase reaction product export Misonidazole, periplasmatic
   Misonidazole [cytosol] → Misonidazole [periplasm]

754. Misonidazole diffusion extracellular to periplasm
   Misonidazole [extracellular space] ⇌ Misonidazole [periplasm]

755. Menaquinone Secretion/ Uptake (Menaquinone 8), periplasmatic
   Menaquinone 8 [cytosol] ⇌ Menaquinone 8 [periplasm]

756. Menaquinone 8 diffusion extracellular to periplasm
   Menaquinone 8 [extracellular space] ⇌ Menaquinone 8 [periplasm]

757. Mn2+ diffusion extracellular to periplasm
   Mn2+ [extracellular space] ⇌ Mn2+ [periplasm]

758. manganese transport in via proton symport, periplasmatic
   H+ [periplasm] + Mn2+ [periplasm] → H+ [cytosol] + Mn2+ [cytosol]

759. D-Mannitol diffusion extracellular to periplasm
   D-Mannitol [extracellular space] ⇌ D-Mannitol [periplasm]

760. mannitol transport via PEP:Pyr PTS, periplasmatic
   D-Mannitol [periplasm] + Phosphoenolpyruvate [cytosol] → D-Mannitol 1-phosphate [cytosol] + Pyruvate [cytosol]

761. 3-(n-Morpholino)Propanesulfonic Acid diffusion extracellular to periplasm
   3-(n-Morpholino)Propanesulfonic Acid [extracellular space] ⇌ 3-(n-Morpholino)Propanesulfonic Acid [periplasm]

762. MOPS transport via ABC system, periplasmatic
   ATP [cytosol] + H2O [cytosol] + 3-(n-Morpholino)Propanesulfonic Acid [periplasm] → ADP [cytosol] + H+ [cytosol] + 3-(n-Morpholino)Propanesulfonic Acid [cytosol] + phosphate [cytosol]

763. Menaquinone 7 secretion, periplasmatic
   Menaquinone 7 [cytosol] → Menaquinone 7 [periplasm]

764. Menaquinone 7 diffusion extracellular to periplasm
   Menaquinone 7 [extracellular space] ⇌ Menaquinone 7 [periplasm]

765. Morphine 3-Glucuronide diffusion extracellular to periplasm
   Morphine 3-Glucuronide [extracellular space] ⇌ Morphine 3-Glucuronide [periplasm]

766. Glucuronate transport in via proton symport Morphine 3-Glucuronide, periplasmatic
   H+ [periplasm] + Morphine 3-Glucuronide [periplasm] → H+ [cytosol] + Morphine 3-Glucuronide [cytosol]

767. Morphine 6-Glucuronide diffusion extracellular to periplasm
   Morphine 6-Glucuronide [extracellular space] ⇌ Morphine 6-Glucuronide [periplasm]

768. Glucuronate transport in via proton symport Morphine 6-Glucuronide, periplasmatic
   H+ [periplasm] + Morphine 6-Glucuronide [periplasm] → H+ [cytosol] + Morphine 6-Glucuronide [cytosol]

769. beta-glucuronidase reaction product export Morphine, periplasmatic
   Morphine [cytosol] → Morphine [periplasm]

770. Morphine diffusion extracellular to periplasm
   Morphine [extracellular space] ⇌ Morphine [periplasm]

771. methanesulfonate diffusion extracellular to periplasm
   methanesulfonate [extracellular space] ⇌ methanesulfonate [periplasm]

772. methanesulfonate transport via ABC system (periplasm), periplasmatic
   ATP [cytosol] + H2O [cytosol] + methanesulfonate [periplasm] → ADP [cytosol] + H+ [cytosol] + methanesulfonate [cytosol] + phosphate [cytosol]

773. Transport of Thf, Extracellular , periplasmatic
   5-Methyltetrahydrofolate [cytosol] → 5-Methyltetrahydrofolate [periplasm]

774. Metronidazole Beta-D-Glucuronide diffusion extracellular to periplasm
   Metronidazole Beta-D-Glucuronide [extracellular space] ⇌ Metronidazole Beta-D-Glucuronide [periplasm]

775. Glucuronate transport in via proton symport Metronidazole Beta-D-Glucuronide, periplasmatic
   H+ [periplasm] + Metronidazole Beta-D-Glucuronide [periplasm] → H+ [cytosol] + Metronidazole Beta-D-Glucuronide [cytosol]

776. beta-glucuronidase reaction product export Metronidazole, periplasmatic
   Metronidazole [cytosol] → Metronidazole [periplasm]

777. Metronidazole diffusion extracellular to periplasm
   Metronidazole [extracellular space] ⇌ Metronidazole [periplasm]

778. Sodium diffusion extracellular to periplasm
   Sodium [extracellular space] ⇌ Sodium [periplasm]

779. Nicotinic acid transport by proton symport reversible, periplasmatic
   H+ [cytosol] + Nicotinate [cytosol] ⇌ H+ [periplasm] + Nicotinate [periplasm]

780. Nicotinate diffusion extracellular to periplasm
   Nicotinate [extracellular space] ⇌ Nicotinate [periplasm]

781. Sodium Proton Antiporter (H:Na Is 1:1), periplasmatic
   H+ [periplasm] + Sodium [cytosol] ⇌ H+ [cytosol] + Sodium [periplasm]

782. Nicotinamide transport by proton symport reversible, periplasmatic
   H+ [cytosol] + Nicotinamide [cytosol] ⇌ H+ [periplasm] + Nicotinamide [periplasm]

783. Nicotinamide diffusion extracellular to periplasm
   Nicotinamide [extracellular space] ⇌ Nicotinamide [periplasm]

784. Nitrosochloramphenicol diffusion extracellular to periplasm
   Nitrosochloramphenicol [extracellular space] ⇌ Nitrosochloramphenicol [periplasm]

785. Transport of Ammonium ion, periplasmatic
   Ammonium [periplasm] ⇌ Ammonium [cytosol]

786. Ammonium diffusion extracellular to periplasm
   Ammonium [extracellular space] ⇌ Ammonium [periplasm]

787. NMN diffusion extracellular to periplasm
   NMN [extracellular space] ⇌ NMN [periplasm]

788. NMN permease, periplasmatic
   NMN [periplasm] → NMN [cytosol]

789. Nitrite diffusion extracellular to periplasm
   Nitrite [extracellular space] ⇌ Nitrite [periplasm]

790. nitrite transport in via proton symport, irreversible, periplasmatic
   H+ [periplasm] + Nitrite [periplasm] → H+ [cytosol] + Nitrite [cytosol]

791. nitrate transport in via nitrite antiport, periplasmatic
   Nitrite [cytosol] + Nitrate [periplasm] → Nitrite [periplasm] + Nitrate [cytosol]

792. Nitrate diffusion extracellular to periplasm
   Nitrate [extracellular space] ⇌ Nitrate [periplasm]

793. nitrate transport via ABC system, periplasmatic, EC 3.6.3.26
   ATP [cytosol] + H2O [cytosol] + Nitrate [periplasm] → ADP [cytosol] + H+ [cytosol] + Nitrate [cytosol] + phosphate [cytosol]

794. nitrate transport in via proton symport, periplasmatic
   H+ [periplasm] + Nitrate [periplasm] → H+ [cytosol] + Nitrate [cytosol]

795. Nisoldipine (M5) Glucuronide diffusion extracellular to periplasm
   Nisoldipine (M5) Glucuronide [extracellular space] ⇌ Nisoldipine (M5) Glucuronide [periplasm]

796. Glucuronate transport in via proton symport Nisoldipine (M5) Glucuronide, periplasmatic
   H+ [periplasm] + Nisoldipine (M5) Glucuronide [periplasm] → H+ [cytosol] + Nisoldipine (M5) Glucuronide [cytosol]

797. beta-glucuronidase reaction product export Nisoldipine (M5), periplasmatic
   Nisoldipine (M5) [cytosol] → Nisoldipine (M5) [periplasm]

798. Nisoldipine (M5) diffusion extracellular to periplasm
   Nisoldipine (M5) [extracellular space] ⇌ Nisoldipine (M5) [periplasm]

799. Norverapamil Glucuronide diffusion extracellular to periplasm
   Norverapamil Glucuronide [extracellular space] ⇌ Norverapamil Glucuronide [periplasm]

800. Glucuronate transport in via proton symport Norverapamil Glucuronide, periplasmatic
   H+ [periplasm] + Norverapamil Glucuronide [periplasm] → H+ [cytosol] + Norverapamil Glucuronide [cytosol]

801. Norverapamil diffusion extracellular to periplasm
   Norverapamil [extracellular space] ⇌ Norverapamil [periplasm]

802. Nitrazepam, Benzalin, Neozepam diffusion extracellular to periplasm
   Nitrazepam, Benzalin, Neozepam [extracellular space] ⇌ Nitrazepam, Benzalin, Neozepam [periplasm]

803. N-Hydroxylated Phenacetin Glucuronide diffusion extracellular to periplasm
   N-Hydroxylated Phenacetin Glucuronide [extracellular space] ⇌ N-Hydroxylated Phenacetin Glucuronide [periplasm]

804. Glucuronate transport in via proton symport N-Hydroxylated Phenacetin Glucuronide, periplasmatic
   N-Hydroxylated Phenacetin Glucuronide [periplasm] + H+ [periplasm] → N-Hydroxylated Phenacetin Glucuronide [cytosol] + H+ [cytosol]

805. beta-glucuronidase reaction product export N-Hydroxylated Phenacetin, periplasmatic
   N-Hydroxylated Phenacetin [cytosol] → N-Hydroxylated Phenacetin [periplasm]

806. N-Hydroxylated Phenacetin diffusion extracellular to periplasm
   N-Hydroxylated Phenacetin [extracellular space] ⇌ N-Hydroxylated Phenacetin [periplasm]

807. O2 transport in via diffusion, periplasmatic
   O2 [periplasm] → O2 [cytosol]

808. O2 diffusion extracellular to periplasm
   O2 [extracellular space] ⇌ O2 [periplasm]

809. octadecanoate (n-C18:0) diffusion extracellular to periplasm
   octadecanoate (n-C18:0) [extracellular space] ⇌ octadecanoate (n-C18:0) [periplasm]

810. Octadecanoate transport via proton symport, periplasmatic
   H+ [periplasm] + octadecanoate (n-C18:0) [periplasm] → H+ [cytosol] + octadecanoate (n-C18:0) [cytosol]

811. O-Desmethylepigalantamine Glucuronide diffusion extracellular to periplasm
   O-Desmethylepigalantamine Glucuronide [extracellular space] ⇌ O-Desmethylepigalantamine Glucuronide [periplasm]

812. Glucuronate transport in via proton symport O-Desmethylepigalantamine Glucuronide, periplasmatic
   H+ [periplasm] + O-Desmethylepigalantamine Glucuronide [periplasm] → H+ [cytosol] + O-Desmethylepigalantamine Glucuronide [cytosol]

813. beta-glucuronidase reaction product export O-Desmethylepigalantamine, periplasmatic
   O-Desmethylepigalantamine [cytosol] → O-Desmethylepigalantamine [periplasm]

814. O-Desmethylepigalantamine diffusion extracellular to periplasm
   O-Desmethylepigalantamine [extracellular space] ⇌ O-Desmethylepigalantamine [periplasm]

815. O-Desmethylgalantamine Glucuronide diffusion extracellular to periplasm
   O-Desmethylgalantamine Glucuronide [extracellular space] ⇌ O-Desmethylgalantamine Glucuronide [periplasm]

816. Glucuronate transport in via proton symport O-Desmethylgalantamine Glucuronide, periplasmatic
   H+ [periplasm] + O-Desmethylgalantamine Glucuronide [periplasm] → H+ [cytosol] + O-Desmethylgalantamine Glucuronide [cytosol]

817. beta-glucuronidase reaction product export O-Desmethylgalantamine, periplasmatic
   O-Desmethylgalantamine [cytosol] → O-Desmethylgalantamine [periplasm]

818. O-Desmethylgalantamine diffusion extracellular to periplasm
   O-Desmethylgalantamine [extracellular space] ⇌ O-Desmethylgalantamine [periplasm]

819. Etravarine Monohydroxylated Glucuronide (M7) diffusion extracellular to periplasm
   Etravarine Monohydroxylated Glucuronide (M7) [extracellular space] ⇌ Etravarine Monohydroxylated Glucuronide (M7) [periplasm]

820. Glucuronate transport in via proton symport Etravarine Monohydroxylated Glucuronide (M7), periplasmatic
   H+ [periplasm] + Etravarine Monohydroxylated Glucuronide (M7) [periplasm] → H+ [cytosol] + Etravarine Monohydroxylated Glucuronide (M7) [cytosol]

821. beta-glucuronidase reaction product export Etravarine Monohydroxylated (M1  M2  M3), periplasmatic
   Etravarine Monohydroxylated (M1, M2, M3) [cytosol] → Etravarine Monohydroxylated (M1, M2, M3) [periplasm]

822. Etravarine Monohydroxylated (M1, M2, M3) diffusion extracellular to periplasm
   Etravarine Monohydroxylated (M1, M2, M3) [extracellular space] ⇌ Etravarine Monohydroxylated (M1, M2, M3) [periplasm]

823. Phenobarbital O-Glucuronide diffusion extracellular to periplasm
   Phenobarbital O-Glucuronide [extracellular space] ⇌ Phenobarbital O-Glucuronide [periplasm]

824. Glucuronate transport in via proton symport Phenobarbital O-Glucuronide, periplasmatic
   H+ [periplasm] + Phenobarbital O-Glucuronide [periplasm] → H+ [cytosol] + Phenobarbital O-Glucuronide [cytosol]

825. beta-glucuronidase reaction product export P-Hydroxyphenobarbital, periplasmatic
   P-Hydroxyphenobarbital [cytosol] → P-Hydroxyphenobarbital [periplasm]

826. P-Hydroxyphenobarbital diffusion extracellular to periplasm
   P-Hydroxyphenobarbital [extracellular space] ⇌ P-Hydroxyphenobarbital [periplasm]

827. Oxalate secretion by diffusion, periplasmatic
   oxalate(2-) [cytosol] → oxalate(2-) [periplasm]

828. oxalate(2-) diffusion extracellular to periplasm
   oxalate(2-) [extracellular space] ⇌ oxalate(2-) [periplasm]

829. phenylacetate diffusion extracellular to periplasm
   phenylacetate [extracellular space] ⇌ phenylacetate [periplasm]

830. phenylacetate transport in via proton symporter, periplasmatic
   H+ [periplasm] + phenylacetate [periplasm] ⇌ H+ [cytosol] + phenylacetate [cytosol]

831. Lead diffusion extracellular to periplasm
   Lead [extracellular space] ⇌ Lead [periplasm]

832. Lead (Pb+2) ABC transporter, periplasmatic
   ATP [cytosol] + H2O [cytosol] + Lead [cytosol] → ADP [cytosol] + H+ [cytosol] + Lead [periplasm] + phosphate [cytosol]

833. p-Cresol diffusion extracellular to periplasm
   p-Cresol [extracellular space] ⇌ p-Cresol [periplasm]

834. p-cresol transport via proton symport, periplasmatic
   H+ [periplasm] + p-Cresol [periplasm] ⇌ H+ [cytosol] + p-Cresol [cytosol]

835. Protoheme diffusion extracellular to periplasm
   Protoheme [extracellular space] ⇌ Protoheme [periplasm]

836. Heme transport via ABC system, periplasmatic
   ATP [cytosol] + H2O [cytosol] + Protoheme [periplasm] → ADP [cytosol] + H+ [cytosol] + Protoheme [cytosol] + phosphate [cytosol]

837. L-phenylalanine diffusion extracellular to periplasm
   L-phenylalanine [extracellular space] ⇌ L-phenylalanine [periplasm]

838. L-phenylalanine transport via proton symport, periplasmatic
   H+ [periplasm] + L-phenylalanine [periplasm] → H+ [cytosol] + L-phenylalanine [cytosol]

839. Transport of L-Phenylalanine  via Diffusion, periplasmatic
   L-phenylalanine [periplasm] ⇌ L-phenylalanine [cytosol]

840. 3-(3-Hydroxyphenyl)Propionate Glucuronide diffusion extracellular to periplasm
   3-(3-Hydroxyphenyl)Propionate Glucuronide [extracellular space] ⇌ 3-(3-Hydroxyphenyl)Propionate Glucuronide [periplasm]

841. Glucuronate transport in via proton symport 3-(3-Hydroxyphenyl)Propionate Glucuronide, periplasmatic
   H+ [periplasm] + 3-(3-Hydroxyphenyl)Propionate Glucuronide [periplasm] → H+ [cytosol] + 3-(3-Hydroxyphenyl)Propionate Glucuronide [cytosol]

842. beta-glucuronidase reaction product export 3-(3-hydroxyphenyl)propionate, periplasmatic
   p-hydroxyphenylpropionic acid [cytosol] → p-hydroxyphenylpropionic acid [periplasm]

843. p-hydroxyphenylpropionic acid diffusion extracellular to periplasm
   p-hydroxyphenylpropionic acid [extracellular space] ⇌ p-hydroxyphenylpropionic acid [periplasm]

844. Phenacetin Glucuronide diffusion extracellular to periplasm
   Phenacetin Glucuronide [extracellular space] ⇌ Phenacetin Glucuronide [periplasm]

845. Glucuronate transport in via proton symport Phenacetin Glucuronide, periplasmatic
   H+ [periplasm] + Phenacetin Glucuronide [periplasm] → H+ [cytosol] + Phenacetin Glucuronide [cytosol]

846. Pimelate diffusion extracellular to periplasm
   Pimelate [extracellular space] ⇌ Pimelate [periplasm]

847. pimelate transport via diffusion, reversible, periplasmatic
   Pimelate [periplasm] ⇌ Pimelate [cytosol]

848. phosphate transport via ABC system, periplasmatic
   ATP [cytosol] + H2O [cytosol] + phosphate [periplasm] → ADP [cytosol] + H+ [cytosol] + 2 phosphate [cytosol]

849. PIt6b irreversible, periplasmatic
   H+ [periplasm] + phosphate [periplasm] → H+ [cytosol] + phosphate [cytosol]

850. PIt7ir, periplasmatic
   3 Sodium [periplasm] + phosphate [periplasm] → 3 Sodium [cytosol] + phosphate [cytosol]

851. hydrogenphosphate diffusion extracellular to periplasm
   phosphate [extracellular space] ⇌ phosphate [periplasm]

852. (R)-Pantothenate diffusion extracellular to periplasm
   (R)-Pantothenate [extracellular space] ⇌ (R)-Pantothenate [periplasm]

853. Pantothenate sodium symporter, periplasmatic
   Sodium [periplasm] + (R)-Pantothenate [periplasm] → Sodium [cytosol] + (R)-Pantothenate [cytosol]

854. Propionate transport via proton symport reversible, periplasmatic
   H+ [cytosol] + Propionate [cytosol] ⇌ H+ [periplasm] + Propionate [periplasm]

855. propionate diffusion extracellular to periplasm
   Propionate [extracellular space] ⇌ Propionate [periplasm]

856. Diphosphate exporter, periplasmatic
   Diphosphate [cytosol] → Diphosphate [periplasm]

857. Diphosphate diffusion extracellular to periplasm
   Diphosphate [extracellular space] ⇌ Diphosphate [periplasm]

858. Phenylpropanoate diffusion extracellular to periplasm
   Phenylpropanoate [extracellular space] ⇌ Phenylpropanoate [periplasm]

859. 3-phenylpropionate transport via proton symport, reversible, periplasmatic
   H+ [periplasm] + Phenylpropanoate [periplasm] ⇌ H+ [cytosol] + Phenylpropanoate [cytosol]

860. Probenecid Acyl Beta-D-Glucuronide diffusion extracellular to periplasm
   Probenecid Acyl Beta-D-Glucuronide [extracellular space] ⇌ Probenecid Acyl Beta-D-Glucuronide [periplasm]

861. Glucuronate transport in via proton symport Probenecid Acyl Beta-D-Glucuronide, periplasmatic
   H+ [periplasm] + Probenecid Acyl Beta-D-Glucuronide [periplasm] → H+ [cytosol] + Probenecid Acyl Beta-D-Glucuronide [cytosol]

862. beta-glucuronidase reaction product export Probenecid, periplasmatic
   Probenecid [cytosol] → Probenecid [periplasm]

863. Probenecid diffusion extracellular to periplasm
   Probenecid [extracellular space] ⇌ Probenecid [periplasm]

864. Prontosil Glucuronide diffusion extracellular to periplasm
   Prontosil Glucuronide [extracellular space] ⇌ Prontosil Glucuronide [periplasm]

865. Glucuronate transport in via proton symport Prontosil Glucuronide, periplasmatic
   H+ [periplasm] + Prontosil Glucuronide [periplasm] → H+ [cytosol] + Prontosil Glucuronide [cytosol]

866. beta-glucuronidase reaction product export Prontosil, periplasmatic
   Prontosil [cytosol] → Prontosil [periplasm]

867. Prontosil diffusion extracellular to periplasm
   Prontosil [extracellular space] ⇌ Prontosil [periplasm]

868. Propranolol Glucuronide diffusion extracellular to periplasm
   Propranolol Glucuronide [extracellular space] ⇌ Propranolol Glucuronide [periplasm]

869. Glucuronate transport in via proton symport Propranolol Glucuronide, periplasmatic
   H+ [periplasm] + Propranolol Glucuronide [periplasm] → H+ [cytosol] + Propranolol Glucuronide [cytosol]

870. beta-glucuronidase reaction product export Propranolol, periplasmatic
   Propranolol [cytosol] → Propranolol [periplasm]

871. Propranolol diffusion extracellular to periplasm
   Propranolol [extracellular space] ⇌ Propranolol [periplasm]

872. L-proline diffusion extracellular to periplasm
   L-proline [extracellular space] ⇌ L-proline [periplasm]

873. Transport of Proline via Pat4, periplasmatic
   L-proline [periplasm] ⇌ L-proline [cytosol]

874. L-proline transport via ABC system, periplasmatic
   ATP [cytosol] + H2O [cytosol] + L-proline [periplasm] → ADP [cytosol] + H+ [cytosol] + phosphate [cytosol] + L-proline [cytosol]

875. L proline transport in via proton symport, periplasmatic
   H+ [periplasm] + L-proline [periplasm] → H+ [cytosol] + L-proline [cytosol]

876. Na+/Proline-L Symporter, periplasmatic
   Sodium [periplasm] + L-proline [periplasm] → Sodium [cytosol] + L-proline [cytosol]

877. Paroxetine Mii Glucuronide diffusion extracellular to periplasm
   Paroxetine Mii Glucuronide [extracellular space] ⇌ Paroxetine Mii Glucuronide [periplasm]

878. Glucuronate transport in via proton symport Paroxetine Mii Glucuronide, periplasmatic
   H+ [periplasm] + Paroxetine Mii Glucuronide [periplasm] → H+ [cytosol] + Paroxetine Mii Glucuronide [cytosol]

879. beta-glucuronidase reaction product export Paroxetine Mii, periplasmatic
   Paroxetine Mii [cytosol] → Paroxetine Mii [periplasm]

880. Paroxetine Mii diffusion extracellular to periplasm
   Paroxetine Mii [extracellular space] ⇌ Paroxetine Mii [periplasm]

881. Paroxetine Mi Glucuronide diffusion extracellular to periplasm
   Paroxetine Mi Glucuronide [extracellular space] ⇌ Paroxetine Mi Glucuronide [periplasm]

882. Glucuronate transport in via proton symport Paroxetine Mi Glucuronide, periplasmatic
   H+ [periplasm] + Paroxetine Mi Glucuronide [periplasm] → H+ [cytosol] + Paroxetine Mi Glucuronide [cytosol]

883. beta-glucuronidase reaction product export Paroxetine Mi, periplasmatic
   Paroxetine Mi [cytosol] → Paroxetine Mi [periplasm]

884. Paroxetine Mi diffusion extracellular to periplasm
   Paroxetine Mi [extracellular space] ⇌ Paroxetine Mi [periplasm]

885. pitavastatin-glucuronide diffusion extracellular to periplasm
   pitavastatin-glucuronide [extracellular space] ⇌ pitavastatin-glucuronide [periplasm]

886. Glucuronate transport in via proton symport pitavastatin-glucuronide, periplasmatic
   H+ [periplasm] + pitavastatin-glucuronide [periplasm] → H+ [cytosol] + pitavastatin-glucuronide [cytosol]

887. beta-glucuronidase reaction product export pitavastatin, periplasmatic
   pitavastatin [cytosol] → pitavastatin [periplasm]

888. pitavastatin diffusion extracellular to periplasm
   pitavastatin [extracellular space] ⇌ pitavastatin [periplasm]

889. pravastatin glucuronide diffusion extracellular to periplasm
   pravastatin glucuronide [extracellular space] ⇌ pravastatin glucuronide [periplasm]

890. Glucuronate transport in via proton symport pravastatin glucuronide, periplasmatic
   H+ [periplasm] + pravastatin glucuronide [periplasm] → H+ [cytosol] + pravastatin glucuronide [cytosol]

891. beta-glucuronidase reaction product export pravastatin, periplasmatic
   pravastatin [cytosol] → pravastatin [periplasm]

892. pravastatin diffusion extracellular to periplasm
   pravastatin [extracellular space] ⇌ pravastatin [periplasm]

893. Pyridoxamine diffusion extracellular to periplasm
   Pyridoxamine [extracellular space] ⇌ Pyridoxamine [periplasm]

894. Pyridoxamine transport via ECF transporter, periplasmatic
   ATP [cytosol] + H2O [cytosol] + Pyridoxamine [periplasm] → ADP [cytosol] + H+ [cytosol] + phosphate [cytosol] + Pyridoxamine [cytosol]

895. Pyridoxine diffusion extracellular to periplasm
   Pyridoxine [extracellular space] ⇌ Pyridoxine [periplasm]

896. Pyridoxine transport via ECF transporter, periplasmatic
   ATP [cytosol] + H2O [cytosol] + Pyridoxine [periplasm] → ADP [cytosol] + H+ [cytosol] + phosphate [cytosol] + Pyridoxine [cytosol]

897. Pyridoxal diffusion extracellular to periplasm
   Pyridoxal [extracellular space] ⇌ Pyridoxal [periplasm]

898. Pyridoxal transport via ECF transporter, periplasmatic
   ATP [cytosol] + H2O [cytosol] + Pyridoxal [periplasm] → ADP [cytosol] + H+ [cytosol] + phosphate [cytosol] + Pyridoxal [cytosol]

899. Lactam N-Glucuronide Of R406 diffusion extracellular to periplasm
   Lactam N-Glucuronide Of R406 [extracellular space] ⇌ Lactam N-Glucuronide Of R406 [periplasm]

900. Glucuronate transport in via proton symport Lactam N-Glucuronide Of R406, periplasmatic
   H+ [periplasm] + Lactam N-Glucuronide Of R406 [periplasm] → H+ [cytosol] + Lactam N-Glucuronide Of R406 [cytosol]

901. beta-glucuronidase reaction product export R406, periplasmatic
   R406 [cytosol] → R406 [periplasm]

902. R406 diffusion extracellular to periplasm
   R406 [extracellular space] ⇌ R406 [periplasm]

903. Glucuronide R529 diffusion extracellular to periplasm
   Glucuronide R529 [extracellular space] ⇌ Glucuronide R529 [periplasm]

904. Glucuronate transport in via proton symport Glucuronide R529, periplasmatic
   H+ [periplasm] + Glucuronide R529 [periplasm] → H+ [cytosol] + Glucuronide R529 [cytosol]

905. beta-glucuronidase reaction product export R529, periplasmatic
   R529 [cytosol] → R529 [periplasm]

906. R529 diffusion extracellular to periplasm
   R529 [extracellular space] ⇌ R529 [periplasm]

907. R788 (Fostamatinib) diffusion extracellular to periplasm
   R788 (Fostamatinib) [extracellular space] ⇌ R788 (Fostamatinib) [periplasm]

908. regorafenib-N-?î?Ö-glucuronide diffusion extracellular to periplasm
   regorafenib-N-ß-glucuronide [extracellular space] ⇌ regorafenib-N-ß-glucuronide [periplasm]

909. Glucuronate transport in via proton symport regorafenib-glucuronide, periplasmatic
   H+ [periplasm] + regorafenib-N-ß-glucuronide [periplasm] → H+ [cytosol] + regorafenib-N-ß-glucuronide [cytosol]

910. beta-glucuronidase reaction product export regorafenib, periplasmatic
   Regorafenib [cytosol] → Regorafenib [periplasm]

911. Regorafenib diffusion extracellular to periplasm
   Regorafenib [extracellular space] ⇌ Regorafenib [periplasm]

912. Repaglinide Acyl-Beta-D-Glucuronide diffusion extracellular to periplasm
   Repaglinide Acyl-Beta-D-Glucuronide [extracellular space] ⇌ Repaglinide Acyl-Beta-D-Glucuronide [periplasm]

913. Glucuronate transport in via proton symport Repaglinide Acyl-Beta-D-Glucuronide, periplasmatic
   H+ [periplasm] + Repaglinide Acyl-Beta-D-Glucuronide [periplasm] → H+ [cytosol] + Repaglinide Acyl-Beta-D-Glucuronide [cytosol]

914. beta-glucuronidase reaction product export Repaglinide, periplasmatic
   Repaglinide [cytosol] → Repaglinide [periplasm]

915. Repaglinide diffusion extracellular to periplasm
   Repaglinide [extracellular space] ⇌ Repaglinide [periplasm]

916. Riboflavin diffusion extracellular to periplasm
   Riboflavin [extracellular space] ⇌ Riboflavin [periplasm]

917. riboflavin transport in via proton symport reversible, periplasmatic
   H+ [periplasm] + Riboflavin [periplasm] ⇌ H+ [cytosol] + Riboflavin [cytosol]

918. D-ribose diffusion extracellular to periplasm
   D-ribose [extracellular space] ⇌ D-ribose [periplasm]

919. D-ribose transport via ABC system, periplasmatic, EC 3.6.3.17
   ATP [cytosol] + H2O [cytosol] + D-ribose [periplasm] → ADP [cytosol] + H+ [cytosol] + phosphate [cytosol] + D-ribose [cytosol]

920. D-ribose transport out via ABC system, periplasmatic
   ATP [cytosol] + H2O [cytosol] + D-ribose [cytosol] → ADP [cytosol] + H+ [cytosol] + phosphate [cytosol] + D-ribose [periplasm]

921. SKF 104557 Carbamyl Glucuronide diffusion extracellular to periplasm
   SKF 104557 Carbamyl Glucuronide [extracellular space] ⇌ SKF 104557 Carbamyl Glucuronide [periplasm]

922. Glucuronate transport in via proton symport SKF 104557 Carbamyl Glucuronide, periplasmatic
   H+ [periplasm] + SKF 104557 Carbamyl Glucuronide [periplasm] → H+ [cytosol] + SKF 104557 Carbamyl Glucuronide [cytosol]

Subsystem: Transport, periplasmatic